AGORA2 Lactobacillus reuteri 100 23: Bile acid metabolism
Organism: Lactobacillus reuteri 100 23
8 reactions and 9 genes.
Reactions are grouped by the subsystem they have in other AGORA2 strains.

1. 7alpha,12alpha-dihydroxy-3-oxochol-4-enoate hydro-lyase
   7alpha,12alpha-Dihydroxy-3-oxochol-4-enoate <=> H2O + 12alpha-Hydroxy-3-oxochola-4,6-dienoate  (cytoplasm)
   Genes: WP_003666443.1

2. Glycochenodeoxycholate hydrolysis by bile salt hydrolase (EC 3.5.1.24)
   glycochenodeoxycholate + H2O => chenodeoxycholate + Glycine + H+  (extracellular)
   Genes: 349123.6.1496.peg

3. Glycocholate hydrolysis by bile salt hydrolase (EC 3.5.1.24)
   glycocholate + H2O => Cholate + Glycine + H+  (extracellular)
   Genes: 349123.6.1496.peg

4. Glycodeoxycholate hydrolysis by bile salt hydrolase (EC 3.5.1.24)
   Glycodeoxycholic Acid + H2O => deoxycholic acid + Glycine + H+  (extracellular)
   Genes: LREU23DRAFT_RS03170 or WP_003664368.1 or LREU23DRAFT_RS04865 or LREU23DRAFT_RS02685 or WP_003664401.1 or WP_003664439.1

5. rxn03289
   3alpha,7alpha,12alpha,24-Tetrahydroxy-5beta-cholestanoyl-CoA + NAD+ <=> 3alpha,7alpha,12alpha-trihydroxy-24-oxo-5beta-cholestan-26-oyl-CoA(4-) + H+ + NADH  (cytoplasm)
   Genes: LREU23DRAFT_RS06065

6. Taurochenodeoxycholate hydrolysis by bile salt hydrolase (EC 3.5.1.24, EC 3.5.1.74)
   H2O + taurochenodeoxycholate => chenodeoxycholate + H+ + Taurine  (extracellular)
   Genes: 349123.6.1496.peg

7. Taurocholate hydrolysis by bile salt hydrolase (EC 3.5.1.24)
   H2O + taurocholate => Cholate + H+ + Taurine  (extracellular)
   Genes: 349123.6.1496.peg

8. Taurodeoxycholate hydrolysis by bile salt hydrolase (EC 3.5.1.24)
   H2O + Taurodeoxycholic acid => deoxycholic acid + Taurine  (extracellular)
   Genes: LREU23DRAFT_RS04865 or WP_003664368.1 or LREU23DRAFT_RS03170 or WP_003664439.1 or WP_003664401.1 or LREU23DRAFT_RS02685